AGORA2 Escherichia coli KTE176: Pentose phosphate pathway
Organism: Escherichia coli KTE176
29 reactions and 41 genes.

- 5-Dehydro-D-gluconate + H+ + NADPH <=> D-gluconate + NADP+ in the cytosol. 5-dehydro-D-gluconate reductase (EC 1.1.1.69), no gene assigned.
- ATP + D-gluconate => 6-Phospho-D-gluconate + ADP + H+ in the cytosol. gluconokinase (EC 2.7.1.12), encoded by (WKS_RS06135 or WP_000108320.1) or (WP_000108320.1 or WKS_RS06135).
- 6-Phospho-D-gluconate => 2-Dehydro-3-deoxy-D-gluconate 6-phosphate + H2O in the cytosol. 6-phosphogluconate dehydratase (EC 4.2.1.12), encoded by 1169401.3.1907_2.peg.
- 2-Dehydro-3-deoxy-D-gluconate 6-phosphate => Glyceraldehyde 3-phosphate + Pyruvate in the cytosol. 2-dehydro-3-deoxy-phosphogluconate aldolase (EC 4.1.2.14), no gene assigned.
- 2-deoxy-D-ribose 5-phosphate(2-) <=> Acetaldehyde + Glyceraldehyde 3-phosphate in the cytosol. 2-Deoxy-D-ribose-5-phosphate acetaldehyde-lyase (EC 4.1.2.4), encoded by WKS_RS23130.
- Glyceraldehyde 3-phosphate + Sedoheptulose 7-phosphate <=> D-Erythrose 4-phosphate + D-Fructose 6-phosphate in the cytosol. Transaldolase (EC 2.2.1.2), encoded by 1169401.3.2558_41.peg or 1169401.3.4257_41.peg or 1169401.3.70_41.peg.
- Sedoheptulose 1,7-bisphosphate <=> Dihydroxyacetone phosphate + D-Erythrose 4-phosphate in the cytosol. Sedoheptulose 1,7-bisphosphate D-glyceraldehyde-3-phosphate-lyase (EC 4.1.2.13), encoded by WKS_RS09055 or WKS_RS12935 or WP_000440772.1.
- D-Erythrose 4-phosphate + D-xylulose 5-phosphate(2-) <=> D-Fructose 6-phosphate + Glyceraldehyde 3-phosphate in the cytosol. Transketolase (EC 2.2.1.1), encoded by 1169401.3.2559_42.peg or 1169401.3.3041_42.peg or 1169401.3.4082_42.peg.
- H+ + Thiamine diphosphate + D-xylulose 5-phosphate(2-) <=> alpha,beta-Dihydroxyethyl-ThDP + Glyceraldehyde 3-phosphate in the cytosol. D-xylulose-5-phosphate:thiamin diphosphate glycolaldehydetransferase, encoded by WP_000006815.1.
- alpha-D-Ribose 5-phosphate + D-xylulose 5-phosphate(2-) <=> Glyceraldehyde 3-phosphate + Sedoheptulose 7-phosphate in the cytosol. Transketolase (EC 2.2.1.1), encoded by 1169401.3.2559_42.peg or 1169401.3.3041_42.peg or 1169401.3.4082_42.peg.
- ATP + Sedoheptulose 7-phosphate => ADP + H+ + Sedoheptulose 1,7-bisphosphate in the cytosol. ATPSedoheptulose 7-phosphate 1-phosphotransferase (EC 2.7.1.11), encoded by WKS_RS03365.
- 6-Phospho-D-gluconate + NADP+ => CO2 + NADPH + D-ribulose 5-phosphate(2-) in the cytosol. Phosphogluconate Dehydrogenase (EC 1.1.1.351, 1.1.1.44), encoded by 1169401.3.2148_18.peg.
- D-ribulose 5-phosphate(2-) <=> D-xylulose 5-phosphate(2-) in the cytosol. Ribulose 5-Phosphate 3-Epimerase (EC 5.1.3.1), encoded by (WP_000816280.1 or WKS_RS06425) or (WKS_RS13225 or WP_001100791.1).
- alpha-D-Ribose 5-phosphate <=> D-ribulose 5-phosphate(2-) in the cytosol. Ribose-5-Phosphate Isomerase (EC 5.3.1.6), no gene assigned.
- ATP + 2-deoxy-D-ribose => 2-deoxy-D-ribose 5-phosphate(2-) + ADP + H+ in the cytosol. Deoxyribokinase (EC 2.7.1.15), encoded by WP_001363089.1 or WP_001361088.1 or WKS_RS04405.
- 2-Deoxy-D-ribose 1-phosphate <=> 2-deoxy-D-ribose 5-phosphate(2-) in the cytosol. 2-Deoxy-D-Ribose 1-Phosphate 1, 5-Phosphomutase Ec:5.4.2.7, encoded by (WP_000090651.1 or WP_000816460.1 or WKS_RS23120) or WKS_RS02060.
- D-Glucose 6-phosphate + NADP+ => 6-phospho-D-glucono-1,5-lactone + H+ + NADPH in the cytosol. glucose 6-phosphate dehydrogenase, encoded by WP_000301724.1 or WKS_RS14360.
- 6-phospho-D-glucono-1,5-lactone + H2O => 6-Phospho-D-gluconate + H+ in the cytosol. 6-Phosphogluconolactonase (EC 3.1.1.31), encoded by 1169401.3.808_32.peg.
- D-glucose [periplasm] + H2O [periplasm] + Ubiquinone-8 [cytosol] => D-gluconate [periplasm] + H+ [periplasm] + Ubiquinol-8 [cytosol]. Glucose dehydrogenase (ubiquinone-8 as acceptor), periplasmatic, no gene assigned.
- beta D-glucose + Menaquinone 8 <=> Gluconolactone + Menaquinol 8 in the cytosol. beta-D-Glucose:quinone 1-oxoreductase (menaquinone), encoded by 1169401.3.193_17.peg.
- beta D-glucose + Ubiquinone-8 => Gluconolactone + Ubiquinol-8 in the cytosol. beta-D-Glucose:quinone 1-oxoreductase (ubiquinone), irreversible, encoded by 1169401.3.193_17.peg.
- Sedoheptulose + ATP <=> Sedoheptulose 1-phosphate + ADP + H+ in the cytosol. ATP:Sedoheptulose 1-Phosphotransferase (EC 2.7.1.3), encoded by WKS_RS03055.
- 5-Dehydro-D-gluconate + H+ + NADH <=> L-Idonate + NAD+ in the cytosol. L-idonate 5-dehydrogenase (EC 1.1.1.264), no gene assigned.
- alpha-D-Ribose 1-phosphate <=> alpha-D-Ribose 5-phosphate in the cytosol. Phosphopentomutase (EC 5.4.2.-, 5.4.2.2, 5.4.2.7), encoded by (WP_000816460.1 or WKS_RS23120 or WP_000090651.1) or (WKS_RS16540 or WP_000775761.1) or WKS_RS02060.
- ATP + alpha-D-Ribose 5-phosphate <=> AMP + H+ + 5-Phospho-alpha-D-ribose 1-diphosphate in the cytosol. Phosphoribosylpyrophosphate Synthetase (EC 2.7.6.1), encoded by WP_001298109.1 or WKS_RS17215.
- ATP + D-ribose => ADP + H+ + alpha-D-Ribose 5-phosphate in the cytosol. Ribokinase (EC 2.7.1.15), encoded by WKS_RS04405 or WP_001361088.1 or WP_001363089.1.
- ATP + D-ribulose => ADP + H+ + D-ribulose 5-phosphate(2-) in the cytosol. D-Ribulokinase (EC 2.7.1.47), encoded by (WP_001621170.1 or WKS_RS22720) or (WKS_RS12900 or WP_001195614.1).
- ATP + L-Ribulose => ADP + H+ + L-Ribulose 5-phosphate in the cytosol. L-ribulokinase (L-ribulose) (EC 2.7.1.16), encoded by WP_001621170.1 or WKS_RS22720.
- ATP + D-xylulose => ADP + H+ + D-xylulose 5-phosphate(2-) in the cytosol. Xylulokinase (EC 2.7.1.17), encoded by WKS_RS05350.